One subsystem of Flavobacterium_sp__S21_bc17__testmultiplegenomes_RAST_fbamodel_SEED_model (TheMEMOLab/SalmonMicrobialGenomeAtlas_SMGA), a genome-scale metabolic model of Flavobacterium sp.: 20 reactions and 12 genes.
The model file names no subsystems; reactions are grouped by the subsystem or pathway that their identifiers have in BiGG, VMH, KEGG or MetaCyc, so a group may be only a fragment of its pathway.

1. Uroporphyrinogen I carboxy-lyase, EC 4.1.1.37
   4 H+ + UroporphyrinogenI -> 4 CO2 + CoproporphyrinogenI  (cytosol_0)
   Genes: Flavobacterium_sp._S21_bc17__testmultiplegenomes.RAST.CDS.3799

2. ATP:cob(I)yrinic acid-a,c-diamide Cobeta-adenosyltransferase, EC 2.5.1.17
   ATP + H+ + Cob(I)yrinate diamide -> Triphosphate + Adenosyl cobyrinate diamide  (cytosol_0)
   Genes: Flavobacterium_sp._S21_bc17__testmultiplegenomes.RAST.CDS.962

3. 5 aminolevulinate hydro lyase adding 5 aminolevulinate and cyclizing porphobilinogen forming, EC 4.2.1.24
   2 5-Aminolevulinate -> 2 H2O + H+ + Porphobilinogen  (cytosol_0)
   Genes: Flavobacterium_sp._S21_bc17__testmultiplegenomes.RAST.CDS.3807

4. porphobilinogen 4 2 carboxyethyl 3 carboxymethylpyrrol 2 ylmethyltransferase hydrolysing, EC 2.5.1.61, 4.3.1.8
   H2O + 4 Porphobilinogen -> 4 NH3 + Hydroxymethylbilane  (cytosol_0)
   Genes: Flavobacterium_sp._S21_bc17__testmultiplegenomes.RAST.CDS.3797

5. Hydroxymethylbilane hydro-lyase(cyclizing), EC 4.2.1.75
   Hydroxymethylbilane <-> H2O + UroporphyrinogenIII  (cytosol_0)
   Genes: Flavobacterium_sp._S21_bc17__testmultiplegenomes.RAST.CDS.3423 or Flavobacterium_sp._S21_bc17__testmultiplegenomes.RAST.CDS.3798

6. Uroporphyrinogen-III carboxy-lyase, EC 4.1.1.37
   4 H+ + UroporphyrinogenIII -> 4 CO2 + CoproporphyrinogenIII  (cytosol_0)
   Genes: Flavobacterium_sp._S21_bc17__testmultiplegenomes.RAST.CDS.3799

7. coproporphyrinogen III S adenosyl L methionine oxidoreductasedecarboxylating, EC 1.3.98.3, 1.3.99.22
   2 S-Adenosyl-L-methionine + CoproporphyrinogenIII -> 2 CO2 + 2 L-Methionine + ProtoporphyrinogenIX + 2 5'-Deoxyadenosine  (cytosol_0)
   Genes: Flavobacterium_sp._S21_bc17__testmultiplegenomes.RAST.CDS.2575

8. Coproporphyrinogen:oxygen oxidoreductase(decarboxylating), EC 1.3.3.3
   O2 + 2 H+ + CoproporphyrinogenIII -> 2 H2O + 2 CO2 + ProtoporphyrinogenIX  (cytosol_0)
   Genes: Flavobacterium_sp._S21_bc17__testmultiplegenomes.RAST.CDS.3804

9. S-Adenosyl-L-methionine:uroporphyrin-III C-methyltransferase, EC 1.3.1.76
   NAD + Precorrin 2 <-> NADH + 2 H+ + Sirohydrochlorin  (cytosol_0)
   Genes: Flavobacterium_sp._S21_bc17__testmultiplegenomes.RAST.CDS.275

10. S-Adenosyl-L-methionine:uroporphyrin-III C-methyltransferase, EC 4.99.1.4
   2 H+ + Siroheme <-> Sirohydrochlorin + Fe2+  (cytosol_0)
   Genes: Flavobacterium_sp._S21_bc17__testmultiplegenomes.RAST.CDS.275

11. protoheme ferro lyase protoporphyrin forming, EC 4.99.1.1
   Protoporphyrin + Fe2+ <-> Heme + 2 H+  (cytosol_0)
   Genes: Flavobacterium_sp._S21_bc17__testmultiplegenomes.RAST.CDS.3794

12. protoheme IX farnesyltransferase, EC 2.5.1.-
   H2O + Heme + Farnesyldiphosphate -> PPi + H+ + hemeO  (cytosol_0)
   Genes: Flavobacterium_sp._S21_bc17__testmultiplegenomes.RAST.CDS.3273

13. (S)-4-Amino-5-oxopentanoate 4,5-aminomutase, EC 5.4.3.8
   5-Aminolevulinate <-> L-Glutamate1-semialdehyde  (cytosol_0)
   Genes: Flavobacterium_sp._S21_bc17__testmultiplegenomes.RAST.CDS.2992

14. ATP:cobinamide Cobeta-adenosyltransferase, EC 2.5.1.17
   ATP + H+ + Cobinamide -> Triphosphate + Adenosyl cobinamide  (cytosol_0)
   Genes: Flavobacterium_sp._S21_bc17__testmultiplegenomes.RAST.CDS.962

15. Adenosyl cobinamide kinase, EC 2.7.1.156
   Adenosyl cobinamide + ATP -> Adenosyl cobinamide phosphate + ADP + H+  (cytosol_0)
   Genes: unknown gene

16. Adenosyl cobinamide phosphate guanyltransferase, EC 2.7.7.62
   GTP + Adenosyl cobinamide phosphate -> PPi + Adenosylcobinamide-GDP + H+  (cytosol_0)
   Genes: unknown gene

17. Adenosylcobalamin 5'-phosphate synthase, EC 2.7.8.26
   alpha-Ribazole + Adenosylcobinamide-GDP -> Calomide + GMP + H+  (cytosol_0)
   Genes: unknown gene

18. ATP:cob(I)alamin Co-beta-adenosyltransferase, EC 2.5.1.17
   ATP + Cbl -> Calomide + Triphosphate  (cytosol_0)
   Genes: Flavobacterium_sp._S21_bc17__testmultiplegenomes.RAST.CDS.962

19. Nicotinate nucleotide dimethylbenzimidazole phospho D ribosyltransferase, EC 2.4.2.21
   Nicotinate ribonucleotide + Dimethylbenzimidazole -> Niacin + H+ + alpha-Ribazole 5'-phosphate  (cytosol_0)
   Genes: unknown gene

20. alpha-ribazole 5-phosphate phosphatase, EC 3.1.3.73
   alpha-Ribazole 5'-phosphate + H2O -> Phosphate + alpha-Ribazole  (cytosol_0)
   Genes: unknown gene

Genes: Flavobacterium_sp._S21_bc17__testmultiplegenomes.RAST.CDS.3794, Flavobacterium_sp._S21_bc17__testmultiplegenomes.RAST.CDS.3799, Flavobacterium_sp._S21_bc17__testmultiplegenomes.RAST.CDS.3797, Flavobacterium_sp._S21_bc17__testmultiplegenomes.RAST.CDS.3423, Flavobacterium_sp._S21_bc17__testmultiplegenomes.RAST.CDS.3798, Flavobacterium_sp._S21_bc17__testmultiplegenomes.RAST.CDS.962, Flavobacterium_sp._S21_bc17__testmultiplegenomes.RAST.CDS.3273, Flavobacterium_sp._S21_bc17__testmultiplegenomes.RAST.CDS.3807, Flavobacterium_sp._S21_bc17__testmultiplegenomes.RAST.CDS.275, Flavobacterium_sp._S21_bc17__testmultiplegenomes.RAST.CDS.2992, Flavobacterium_sp._S21_bc17__testmultiplegenomes.RAST.CDS.2575, Flavobacterium_sp._S21_bc17__testmultiplegenomes.RAST.CDS.3804

Subsystem: Porphyrin and chlorophyll metabolism